Pathway: Microbial metabolism in diverse environments - Levilactobacillus acidifarinae DSM 19394
KEGG pathway lacd01120
Organism: Levilactobacillus acidifarinae DSM 19394
The steps and any description are KEGG's general ones. This genome's genes are matched to them by orthology.
Only part of this genome's gene assignments is listed here.
Class: Pathway map

## Pentose phosphate pathway, oxidative phase, glucose-6P => ribulose-5P (module M00006, partly present)
(1) beta-D-Glucose 6-phosphate <=> D-Glucono-1,5-lactone 6-phosphate. Reaction R02736 or R10907.
(2) D-Glucono-1,5-lactone 6-phosphate <=> 6-Phospho-D-gluconate. Reaction R02035.
(3) 6-Phospho-D-gluconate <=> D-Ribulose 5-phosphate. 6-Phospho-D-gluconate + NADP+ <=> D-Ribulose 5-phosphate + CO2 + NADPH + H+ (R01528, EC 1.1.1.44). Catalysed by 6-phosphogluconate dehydrogenase: gndA (JCM15949_25580). Alternatively: 6-Phospho-D-gluconate + NAD+ <=> D-Ribulose 5-phosphate + CO2 + NADH + H+ (R10221, EC 1.1.1.343). Catalysed by 6-phosphogluconate dehydrogenase: gndA.

## Further reactions
- Acetaldehyde <=> Acetyl-CoA. Acetaldehyde + CoA + NAD+ <=> Acetyl-CoA + NADH + H+ (R00228, EC 1.2.1.10). Catalysed by acetaldehyde dehydrogenase / alcohol dehydrogenase: adhE_1 (JCM15949_25060), adhE_2 (JCM15949_25070).
- Glycolaldehyde <=> Glycolate. Glycolaldehyde + NAD+ + H2O <=> Glycolate + NADH + H+ (R01333, EC 1.2.1.21). Catalysed by lactaldehyde dehydrogenase / glycolaldehyde dehydrogenase: aldA (JCM15949_23970).
- Pyruvate <=> Phosphoenolpyruvate. ATP + Pyruvate <=> ADP + Phosphoenolpyruvate (R00200, EC 2.7.1.40). Catalysed by pyruvate kinase: pyk (JCM15949_12820).
- Ethanol <=> Acetaldehyde. Ethanol + NAD+ <=> Acetaldehyde + NADH + H+ (R00754, EC 1.1.1.1). Catalysed by acetaldehyde dehydrogenase / alcohol dehydrogenase: adhE_1, adhE_2.
- Butanal <=> Butanoyl-CoA. Butanal + CoA + NAD+ <=> Butanoyl-CoA + NADH + H+ (R01172, EC 1.2.1.10). Catalysed by acetaldehyde dehydrogenase / alcohol dehydrogenase: adhE_1, adhE_2.
- (S)-Lactaldehyde <=> (S)-Lactate. (S)-Lactaldehyde + NAD+ + H2O <=> (S)-Lactate + NADH + H+ (R01446, EC 1.2.1.22). Catalysed by lactaldehyde dehydrogenase / glycolaldehyde dehydrogenase: aldA.
- 2,3,4,5-Tetrahydrodipicolinate <=> (2S,4S)-4-Hydroxy-2,3,4,5-tetrahydrodipicolinate. 2,3,4,5-Tetrahydrodipicolinate + NAD+ + H2O <=> (2S,4S)-4-Hydroxy-2,3,4,5-tetrahydrodipicolinate + NADH + H+ (R04198, EC 1.17.1.8). Catalysed by 4-hydroxy-tetrahydrodipicolinate reductase: dapB (JCM15949_05880).
- 2,3,4,5-Tetrahydrodipicolinate <=> (2S,4S)-4-Hydroxy-2,3,4,5-tetrahydrodipicolinate. 2,3,4,5-Tetrahydrodipicolinate + NADP+ + H2O <=> (2S,4S)-4-Hydroxy-2,3,4,5-tetrahydrodipicolinate + NADPH + H+ (R04199, EC 1.17.1.8). Catalysed by 4-hydroxy-tetrahydrodipicolinate reductase: dapB.
- trans-3-Chloro-2-propene-1-ol <=> trans-3-Chloroallyl aldehyde. trans-3-Chloro-2-propene-1-ol + NAD+ <=> trans-3-Chloroallyl aldehyde + NADH + H+ (R05233, EC 1.1.1.1). Catalysed by acetaldehyde dehydrogenase / alcohol dehydrogenase: adhE_1, adhE_2.
- cis-3-Chloro-2-propene-1-ol <=> cis-3-Chloroallyl aldehyde. cis-3-Chloro-2-propene-1-ol + NAD+ <=> cis-3-Chloroallyl aldehyde + NADH + H+ (R05234, EC 1.1.1.1). Catalysed by acetaldehyde dehydrogenase / alcohol dehydrogenase: adhE_1, adhE_2.
- 1-Hydroxymethylnaphthalene <=> 1-Naphthaldehyde. 1-Hydroxymethylnaphthalene + NAD+ <=> 1-Naphthaldehyde + NADH + H+ (R06917, EC 1.1.1.1). Catalysed by acetaldehyde dehydrogenase / alcohol dehydrogenase: adhE_1, adhE_2.
- (2-Naphthyl)methanol <=> 2-Naphthaldehyde. (2-Naphthyl)methanol + NAD+ <=> 2-Naphthaldehyde + NADH + H+ (R06927, EC 1.1.1.1). Catalysed by acetaldehyde dehydrogenase / alcohol dehydrogenase: adhE_1, adhE_2.
